Reactions with no subsystem in an organism or community that the file does not name (part 2 of 3)
Subsystem of S2_minglc_871_04-11-2021 (andreas-wagner-uzh/community-assembly-2022), a genome-scale metabolic model of an organism or community that the file does not name. It holds 740 reactions.

225. ijo1366_ECOLI_42_AICART
   10-Formyltetrahydrofolate + aicar <=> Tetrahydrofolate + fprica  (cytosol)

226. ijo1366_ECOLI_946_IMPC
   H2O + imp <=> fprica  (cytosol)

227. ijo1366_ECOLI_46_ULA4NFT
   10-Formyltetrahydrofolate + Uridine 5''-diphospho-{beta}-4-deoxy-4-amino-L-arabinose => H+ + Tetrahydrofolate + Uridine 5''-diphospho-{beta}-4-deoxy-4-formamido-L-arabinose  (cytosol)

228. ijo1366_ECOLI_1160_UPLA4FNT
   Undecaprenylphosphate + Uridine 5''-diphospho-{beta}-4-deoxy-4-formamido-L-arabinose => udp + Undecaprenyl phosphate-4-amino-4-formyl-L-arabinose  (cytosol)

229. ijo1366_ECOLI_484_PRFGS
   H2O + ATP + L-Glutamine + fgam => ADP + Phosphate + L-Glutamate + H+ + fpram  (cytosol)

230. ECOLI_151_UNK3
   2kmb + L-Glutamate => 2-Oxoglutarate + L-Methionine  (cytosol)

231. ijo1366_ECOLI_1057_ICDHyr
   NADP + icit <=> NADPH + CO2 + 2-Oxoglutarate  (cytosol)

232. 2-succinyl-5-enolpyruvyl-6-hydroxy-3-cyclohexene-1-carboxylate synthase
   2-Oxoglutarate + H+ + ichor => CO2 + 2sephchc  (cytosol)

233. ijo1366_ECOLI_374_SDPTA
   2-Oxoglutarate + sl26da <=> L-Glutamate + sl2a6o  (cytosol)

234. ijo1366_ECOLI_502_GLNS
   ATP + L-Glutamate + NH3 => ADP + Phosphate + L-Glutamine + H+  (cytosol)

235. ijo1366_ECOLI_819_IG3PS
   L-Glutamine + prlp => L-Glutamate + H+ + eig3p + aicar  (cytosol)

236. ijo1366_ECOLI_257_LEUTAi
   L-Glutamate + 4mop => 2-Oxoglutarate + L-Leucine  (cytosol)

237. ECOLI_369_OXGDC2
   2-Oxoglutarate + TPP + H+ => CO2 + C05816  (cytosol)

238. ijo1366_ECOLI_824_OHPBAT
   L-Glutamate + ohpb <=> 2-Oxoglutarate + 4-(Phosphonooxy)-threonine  (cytosol)

239. ijo1366_ECOLI_725_PDX5PS
   NAD + 4-(Phosphonooxy)-threonine + dxyl5p => 2 H2O + NADH + Phosphate + CO2 + H+ + pdx5p  (cytosol)

240. ijo1366_ECOLI_1112_PDX5POi
   O2 + pdx5p => Pyridoxal phosphate + H2O2  (cytosol)

241. ijo1366_ECOLI_823_HSTPT
   L-Glutamate + imacp => 2-Oxoglutarate + hisp  (cytosol)

242. ijo1366_ECOLI_937_HISTP
   H2O + hisp => Phosphate + histd  (cytosol)

243. ijo1366_ECOLI_938_HISTD
   H2O + 2 NAD + histd => 2 NADH + 3 H+ + L-Histidine  (cytosol)

244. ijo1366_ECOLI_729_IGPDH
   eig3p => H2O + imacp  (cytosol)

245. ijo1366_ECOLI_73_ADSL2r
   25aics <=> fum + aicar  (cytosol)

246. ijo1366_ECOLI_671_ADSL1r
   dcamp <=> AMP + fum  (cytosol)

247. ijo1366_ECOLI_817_GLUN
   H2O + L-Glutamine => L-Glutamate + NH3  (cytosol)

248. ijo1366_ECOLI_734_GF6PTA
   L-Glutamine + D-fructose-6-phosphate => L-Glutamate + gam6p  (cytosol)

249. dATP:D-hexose 6-phosphotransferase
   dATP + gam <=> dadp + gam6p  (cytosol)

250. dATP:D-hexose 6-phosphotransferase
   fru + dATP <=> D-fructose-6-phosphate + dadp  (cytosol)

251. ijo1366_ECOLI_1090_MAN6PI
   man6p <=> D-fructose-6-phosphate  (cytosol)

252. ijo1366_ECOLI_1103_SBTPD
   NAD + sbt6p <=> NADH + H+ + D-fructose-6-phosphate  (cytosol)

253. ADP:D-fructose-6-phosphate 1-phosphotransferase
   ADP + D-fructose-6-phosphate <=> AMP + D-fructose-1,6-bisphosphate  (cytosol)

254. ijo1366_ECOLI_752_FBP
   H2O + D-fructose-1,6-bisphosphate => Phosphate + D-fructose-6-phosphate  (cytosol)

255. D-Fructose-2,6-bisphosphate 2-phosphohydrolase
   H2O + D-Fructose 2,6-bisphosphate <=> Phosphate + D-fructose-6-phosphate  (cytosol)

256. ECOLI_778_TALA
   C00281 + DL-Glyceraldehyde 3-phosphate <=> D-fructose-6-phosphate + D-Erythrose4-phosphate  (cytosol)

257. ijo1366_ECOLI_728_TKT2
   D-Xylulose5-phosphate + D-Erythrose4-phosphate <=> D-fructose-6-phosphate + DL-Glyceraldehyde 3-phosphate  (cytosol)

258. ijo1366_ECOLI_131_DDPGALA
   2-Dehydro-3-deoxy-D-galactonate 6-phosphate <=> Pyruvate + DL-Glyceraldehyde 3-phosphate  (cytosol)

259. ijo1366_ECOLI_445_DHDPS
   Pyruvate + aspsa => 2 H2O + H+ + 23dhdp  (cytosol)

260. ijo1366_ECOLI_68_DHDPRy
   NADPH + H+ + 23dhdp => NADP + thdp  (cytosol)

261. ijo1366_ECOLI_1019_THDPS
   H2O + Succinyl-CoA + thdp => CoA + sl2a6o  (cytosol)

262. D-alanine:oxygen oxidoreductase (deaminating)
   H2O + O2 + D-Alanine <=> NH3 + Pyruvate + H2O2  (cytosol)

263. ITP:pyruvate O2-phosphotransferase
   Pyruvate + ITP <=> Phosphoenolpyruvate + IDP  (cytosol)

264. ijo1366_ECOLI_419_KDOPS
   H2O + Phosphoenolpyruvate + ara5p => Phosphate + kdo8p  (cytosol)

265. ijo1366_ECOLI_950_KDOPP
   H2O + kdo8p => Phosphate + KDO  (cytosol)

266. ijo1366_ECOLI_650_KDOCT2
   CTP + KDO => PPi + ckdo  (cytosol)

267. ijo1366_ECOLI_627_MOAT
   ckdo + 2,3,2'3'-Tetrakis(beta-hydroxymyristoyl)-D-glucosaminyl-1,6-beta-D-glucosamine 1,4'-bisphosphate => CMP + H+ + kdolipid4  (cytosol)

268. ijo1366_ECOLI_626_MOAT2
   kdolipid4 + ckdo => CMP + H+ + kdo2lipid4  (cytosol)

269. ijo1366_ECOLI_1047_EDTXS3
   kdo2lipid4 + Cis-hexadec-9-enoyl-[acyl-carrier protein] (n-C16:1) => ACP + KDO(2)-lipid IV(A) with palmitoleoyl  (cytosol)

270. ijo1366_ECOLI_206_UAGAAT
   uacgam + 3hmrsACP <=> ACP + u3aga  (cytosol)

271. ijo1366_ECOLI_336_MCOATA
   Malonyl-CoA + ACP <=> CoA + Malonyl-acyl-carrierprotein-  (cytosol)

272. ijo1366_ECOLI_585_3OAS60
   H+ + Malonyl-acyl-carrierprotein- + Butyryl-ACP => CO2 + ACP + 3-Oxohexanoyl-[acp]  (cytosol)

273. ijo1366_ECOLI_232_3OAR60
   NADPH + H+ + 3-Oxohexanoyl-[acp] <=> NADP + 3hhexACP  (cytosol)

274. ijo1366_ECOLI_203_3HAD60
   3hhexACP => H2O + thex2eACP  (cytosol)

275. ijo1366_ECOLI_914_EAR60y
   NADPH + H+ + thex2eACP => NADP + Hexanoyl-ACP  (cytosol)

276. ijo1366_ECOLI_874_3OAS80
   H+ + Malonyl-acyl-carrierprotein- + Hexanoyl-ACP => CO2 + ACP + 3-oxooctanoyl-acp  (cytosol)

277. ijo1366_ECOLI_235_3OAR80
   NADPH + H+ + 3-oxooctanoyl-acp <=> NADP + 3hoctACP  (cytosol)

278. ijo1366_ECOLI_210_3HAD80
   3hoctACP => H2O + toct2eACP  (cytosol)

279. ijo1366_ECOLI_903_EAR80x
   NADH + H+ + toct2eACP => NAD + ocACP  (cytosol)

280. Lipoyl(octanoyl) transferase
   H+ + ocACP => ACP + Octanoate (protein bound)  (cytosol)

281. Lipoate synthase
   [4Fe-4S] iron-sulfur cluster + NAD + 2 S-Adenosyl-L-methionine + H+ + Octanoate (protein bound) => [2Fe-2S] iron-sulfur cluster + NADH + 2 Fe2+ + 2 L-Methionine + 2 dad-5 + Lipoate (protein bound)  (cytosol)

282. ijo1366_ECOLI_754_FCLT
   Fe2+ + ppp9 => Heme + 2 H+  (cytosol)

283. ISC [2Fe-2S] Synthesis II
   2 Fe2+ + fadh2 + 2 IscS with bound sulfur + IscU with bound [2Fe-2S] cluster => FAD + 6 H+ + 2 IscS sulfur acceptor protein + IscU with two bound [2Fe-2S] clusters  (cytosol)

284. ISC Cysteine desulfuration
   L-Cysteine + IscS sulfur acceptor protein => L-Alanine + IscS with bound sulfur  (cytosol)

285. ijo1366_ECOLI_382_UAMAS
   ATP + L-Alanine + uamr => ADP + Phosphate + H+ + uama  (cytosol)

286. ijo1366_ECOLI_500_UAMAGS
   ATP + glu-D + uama => ADP + Phosphate + H+ + uamag  (cytosol)

287. ijo1366_ECOLI_79_UAAGDS
   ATP + 26dap-M + uamag => ADP + Phosphate + H+ + ugmd  (cytosol)

288. ijo1366_ECOLI_386_UGMDDS
   ATP + alaala + ugmd => ADP + Phosphate + H+ + UDP-N-acetylmuramoyl-L-Ala-D-gamma-Glu-6-carboxy-L-Lys-(D-Ala)2  (cytosol)

289. ijo1366_ECOLI_1161_PAPPT3
   Undecaprenylphosphate + UDP-N-acetylmuramoyl-L-Ala-D-gamma-Glu-6-carboxy-L-Lys-(D-Ala)2 => ump + uagmda  (cytosol)

290. ijo1366_ECOLI_571_UMPK
   ATP + ump <=> ADP + udp  (cytosol)

291. ijo1366_ECOLI_1156_UAGPT3
   uacgam + uagmda => udp + H+ + uaagmda  (cytosol)

292. ECOLI_220_VPAMT
   L-Alanine + 3mob => Pyruvate + L-Valine  (cytosol)

293. (S)-2-Acetolactate pyruvate-lyase (carboxylating)
   Pyruvate + 2-Hydroxyethyl-ThPP => TPP + alac-S  (cytosol)

294. Pyruvate synthase
   CoA + Pyruvate + 2 flxso <=> CO2 + Acetyl-CoA + H+ + 2 flxr  (cytosol)

295. ijo1366_ECOLI_287_ACACCT
   Acetyl-CoA + acac => Acetate + aacoa  (cytosol)

296. N-Acetyl-9-O-acetylneuraminate 9-O-acetylhydrolase
   H2O + N-Acetyl-9-O-acetylneuraminate <=> Acetate + acnam  (cytosol)

297. N-Acetyl-4-O-acetylneuraminate 4-O-acetylhydrolase
   H2O + N-Acetyl-4-O-acetylneuraminate <=> Acetate + acnam  (cytosol)

298. ijo1366_ECOLI_293_ACCOAC
   ATP + Acetyl-CoA + hco3 => ADP + Phosphate + H+ + Malonyl-CoA  (cytosol)

299. Malonyl-CoA methyltransferase
   S-Adenosyl-L-methionine + Malonyl-CoA => S-Adenosyl-homocysteine + Malonyl-CoA methyl ester  (cytosol)

300. rxn12060
   2 S-Adenosyl-L-methionine + xan <=> 2 S-Adenosyl-homocysteine + Theophylline  (cytosol)

301. S-Adenosyl-L-methionine:L-tryptophan 2-C-methyltransferase
   S-Adenosyl-L-methionine + L-Tryptophan <=> S-Adenosyl-homocysteine + Nmtrp  (cytosol)

302. S-Adenosyl-L-methionine:dimethyl-sulfide S-methyltransferase
   S-Adenosyl-L-methionine + H+ + dms <=> S-Adenosyl-homocysteine + Trimethylsulfonium  (cytosol)

303. ijo1366_ECOLI_1111_MTRPOX
   H2O + O2 + Nmtrp => H2O2 + Formaldehyde + L-Tryptophan  (cytosol)

304. 2-Hydroxy-2-isopropylbutanedioate formaldehyde-lyase
   2dhp <=> Formaldehyde + 3mob  (cytosol)

305. ijo1366_ECOLI_219_IPPS
   H2O + Acetyl-CoA + 3mob => CoA + H+ + 3c3hmp  (cytosol)

306. ijo1366_ECOLI_150_IPPMIb
   H2O + 2ippm <=> 3c3hmp  (cytosol)

307. Valine:(S)-3-methyl-2-oxopentanoate aminotransferase
   L-Valine + 3mop <=> 3mob + L-Isoleucine  (cytosol)

308. 3-Oxo-glutaryl-[ACP] methyl ester synthase
   H+ + Malonyl-acyl-carrierprotein- + Malonyl-CoA methyl ester => CoA + CO2 + 3-Oxo-glutaryl-[acyl-carrier protein] methyl ester  (cytosol)

309. 3-Oxo-glutaryl-[ACP] methyl ester reductase
   NADPH + H+ + 3-Oxo-glutaryl-[acyl-carrier protein] methyl ester => NADP + 3-Hydroxyglutaryl-[acyl-carrier protein] methyl ester  (cytosol)

310. 3-Oxo-glutaryl-[ACP] methyl ester dehydratase
   3-Hydroxyglutaryl-[acyl-carrier protein] methyl ester => H2O + Enoylglutaryl-[acyl-carrier protein] methyl ester  (cytosol)

311. Enoylglutaryl-[ACP] methyl ester reductase
   NADPH + H+ + Enoylglutaryl-[acyl-carrier protein] methyl ester => NADP + Glutaryl-[acyl-carrier protein] methyl ester  (cytosol)

312. 3-Oxo-pimeloyl-[ACP] methyl ester synthase
   H+ + Malonyl-acyl-carrierprotein- + Glutaryl-[acyl-carrier protein] methyl ester => CO2 + ACP + 3-Oxo-pimeloyl-[acyl-carrier protein] methyl ester  (cytosol)

313. 3-Oxo-pimeloyl-[ACP] methyl ester reductase
   NADPH + H+ + 3-Oxo-pimeloyl-[acyl-carrier protein] methyl ester => NADP + 3-Hydroxypimeloyl-[acyl-carrier protein] methyl ester  (cytosol)

314. 3-Oxo-pimeloyl-[ACP] methyl ester dehydratase
   3-Hydroxypimeloyl-[acyl-carrier protein] methyl ester => H2O + Enoylpimeloyl-[acyl-carrier protein] methyl ester  (cytosol)

315. Enoylpimeloyl-[ACP] methyl ester reductase
   NADPH + H+ + Enoylpimeloyl-[acyl-carrier protein] methyl ester => NADP + Pimeloyl-[acyl-carrier protein] methyl ester  (cytosol)

316. Pimeloyl-[ACP] methyl ester esterase
   H2O + Pimeloyl-[acyl-carrier protein] methyl ester => meoh + Pimeloyl-[acyl-carrier protein]  (cytosol)

317. 8-amino-7-oxononanoate synthase
   L-Alanine + Pimeloyl-[acyl-carrier protein] => CO2 + ACP + 8aonn  (cytosol)

318. ijo1366_ECOLI_281_AMAOTr
   S-Adenosyl-L-methionine + 8aonn <=> dann + amob  (cytosol)

319. ijo1366_ECOLI_453_DBTS
   ATP + CO2 + dann => ADP + Phosphate + 3 H+ + dtbt  (cytosol)

320. ECOLI_395_BTS4
   S-Adenosyl-L-methionine + S + dtbt => L-Methionine + H+ + btn + dad-5  (cytosol)

321. ijo1366_ECOLI_526_METAT
   H2O + ATP + L-Methionine => Phosphate + PPi + S-Adenosyl-L-methionine  (cytosol)

322. S-Adenosyl-L-methionine hydrolase
   H2O + S-Adenosyl-L-methionine <=> 5mta + hom-L  (cytosol)

323. ijo1366_ECOLI_273_MTAN
   H2O + 5mta => Adenine + 5mtr  (cytosol)

324. ijo1366_ECOLI_344_PUNP1
   Phosphate + adn <=> Adenine + r1p  (cytosol)

325. ijo1366_ECOLI_1123_PUNP7
   Phosphate + xtsn <=> xan + r1p  (cytosol)

326. ijo1366_ECOLI_1060_PUNP5
   Phosphate + ins <=> HYXN + r1p  (cytosol)

327. ijo1366_ECOLI_941_HXAND
   H2O + NAD + HYXN => NADH + H+ + xan  (cytosol)

328. ECOLI_275_MTRK
   ATP + 5mtr => ADP + H+ + methylthioribose-1-phosphate  (cytosol)

329. ijo1366_ECOLI_11_UPP3MT
   2 S-Adenosyl-L-methionine + UroporphyrinogenIII => 2 S-Adenosyl-homocysteine + H+ + dscl  (cytosol)

330. ijo1366_ECOLI_710_SHCHD2
   NAD + dscl => NADH + H+ + scl  (cytosol)

331. ijo1366_ECOLI_755_SHCHF
   Fe2+ + scl => 3 H+ + Siroheme  (cytosol)

332. Biotin:CoA ligase (AMP-forming)
   ATP + CoA + btn <=> PPi + AMP + Biotinyl-CoA  (cytosol)

333. ijo1366_ECOLI_663_5DOAN
   H2O + dad-5 => 5'-deoxyribose + Adenine  (cytosol)

334. Acetyl-CoA C-acyltransferase (butanoyl-CoA) (r)
   Acetyl-CoA + btcoa <=> CoA + 3ohcoa  (cytosol)

335. ijo1366_ECOLI_296_G1PACT
   Acetyl-CoA + gam1p => CoA + H+ + acgam1p  (cytosol)

336. ijo1366_ECOLI_314_UAGDP
   UTP + H+ + acgam1p => PPi + uacgam  (cytosol)

337. ijo1366_ECOLI_1119_UAGCVT
   uacgam + Phosphoenolpyruvate => Phosphate + uaccg  (cytosol)

338. ijo1366_ECOLI_920_UAPGR
   NADPH + H+ + uaccg => NADP + uamr  (cytosol)

339. ijo1366_ECOLI_302_CS
   H2O + Acetyl-CoA + Oxaloacetate => CoA + H+ + Citrate  (cytosol)

340. citrate hydro-lyase
   Citrate <=> icit  (cytosol)

341. ijo1366_ECOLI_1056_ICL
   icit => Succinate + glx  (cytosol)

342. ijo1366_ECOLI_1130_SUCDi
   Succinate + Q => fum + QH2  (cytosol)

343. succinyl-CoA:3-hydroxy-3-methylglutarate CoA-transferase
   Succinyl-CoA + Meglutol <=> Succinate + HMG-CoA  (cytosol)

344. (S)-3-Hydroxy-3-methylglutaryl-CoA hydrolase
   H2O + HMG-CoA <=> CoA + Meglutol  (cytosol)

345. Ribonucleoside-triphosphate reductase (GTP) (flavodoxin)
   GTP + 2 H+ + 2 flxr => H2O + dGTP + 2 flxso  (cytosol)

346. ijo1366_ECOLI_469_NDPK5
   ATP + dGDP <=> ADP + dGTP  (cytosol)

347. ijo1366_R01856
   H2O + dGTP => Deoxyguanosine + Triphosphate  (cytosol)

348. Cob(I)alamin adenosyltransferase
   ATP + H+ + cbl1 <=> adocbl + Triphosphate  (cytosol)

349. ijo1366_ECOLI_684_NTPP1
   H2O + dGTP => PPi + H+ + dgmp  (cytosol)

350. Ribonucleoside-triphosphate reductase (ATP) (flavodoxin)
   ATP + 2 H+ + 2 flxr => H2O + dATP + 2 flxso  (cytosol)

351. ijo1366_ECOLI_465_NDPK8
   ATP + dadp <=> ADP + dATP  (cytosol)

352. dATP:D-hexose 6-phosphotransferase
   dATP + sbt-D <=> dadp + sbt6p  (cytosol)

353. ITP:D-hexose 6-phosphotransferase
   ITP + sbt-D <=> IDP + sbt6p  (cytosol)

354. ITP:D-hexose 6-phosphotransferase
   ITP + D-Hexose <=> IDP + D-Hexose 6-phosphate  (cytosol)

355. Ribonucleoside-triphosphate reductase (UTP) (flavodoxin)
   UTP + 2 H+ + 2 flxr => H2O + dutp + 2 flxso  (cytosol)

356. ijo1366_ECOLI_723_DUTPDP
   H2O + dutp => PPi + H+ + dump  (cytosol)

357. ijo1366_ECOLI_477_NDPK6
   ATP + dudp <=> ADP + dutp  (cytosol)

358. Ribonucleoside-triphosphate reductase (CTP) (flavodoxin)
   CTP + 2 H+ + 2 flxr => H2O + dCTP + 2 flxso  (cytosol)

359. ijo1366_ECOLI_467_NDPK7
   ATP + dcdp <=> ADP + dCTP  (cytosol)

360. ijo1366_ECOLI_776_DXPS
   Pyruvate + H+ + DL-Glyceraldehyde 3-phosphate => CO2 + dxyl5p  (cytosol)

361. ECOLI_462_THZPSN
   ATP + L-Tyrosine + L-Cysteine + dxyl5p => 4hba + H2O + CO2 + PPi + AMP + L-Alanine + H+ + 4mpetz  (cytosol)

362. ijo1366_ECOLI_385_ALAR
   L-Alanine <=> D-Alanine  (cytosol)

363. ijo1366_ECOLI_5_ALAALAr
   ATP + 2 D-Alanine <=> ADP + Phosphate + H+ + alaala  (cytosol)

364. ijo1366_ECOLI_152_TMPPP
   H+ + 4mpetz + 2mahmp => PPi + thmmp  (cytosol)

365. ijo1366_ECOLI_724_DXPRIi
   NADPH + H+ + dxyl5p => NADP + 2me4p  (cytosol)

366. ijo1366_ECOLI_156_MEPCT
   CTP + H+ + 2me4p => PPi + 4c2me  (cytosol)

367. ijo1366_ECOLI_252_CDPMEK
   ATP + 4c2me => 2-phospho-4-(cytidine 5'-diphospho)-2-C-methyl-D-erythritol + ADP + H+  (cytosol)

368. ijo1366_ECOLI_171_MECDPS
   2-phospho-4-(cytidine 5'-diphospho)-2-C-methyl-D-erythritol => CMP + 2mecdp  (cytosol)

369. ECOLI_157_MECDPDH2
   NADH + 2mecdp => H2O + NAD + h2mb4p  (cytosol)

370. ijo1366_ECOLI_871_DMPPS
   NADH + H+ + h2mb4p => H2O + NAD + dmpp  (cytosol)

371. ijo1366_ECOLI_707_DMATT
   ipdp + dmpp => PPi + Geranyldiphosphate  (cytosol)

372. ijo1366_ECOLI_853_GRTT
   ipdp + Geranyldiphosphate => PPi + Farnesyldiphosphate  (cytosol)

373. ECOLI_768_UDCPDPS
   8 ipdp + Farnesyldiphosphate => 8 PPi + C03543  (cytosol)

374. ECOLI_1031_UDCPDP
   H2O + C03543 => Phosphate + H+ + Undecaprenylphosphate  (cytosol)

375. ijo1366_ECOLI_767_OCTDPS
   5 ipdp + Farnesyldiphosphate => 5 PPi + octdp  (cytosol)

376. ijo1366_ECOLI_255_HBZOPT
   4hbz + octdp => PPi + 3ophb  (cytosol)

377. ijo1366_ECOLI_239_OPHBDC
   H+ + 3ophb => CO2 + 2-Octaprenylphenol  (cytosol)

378. ijo1366_ECOLI_170_OPHHX3
   3 H2O + 2 ATP + NAD + 2-Octaprenylphenol => NADH + 2 ADP + 2 Phosphate + 3 H+ + 2-Octaprenyl-6-hydroxyphenol  (cytosol)

379. ijo1366_ECOLI_1061_IPDDI
   ipdp <=> dmpp  (cytosol)

380. MoaD sulfuration (nadh, assumed)
   NADH + IscS with bound sulfur + MoaD Protein with bound AMP => NAD + AMP + IscS sulfur acceptor protein + MoaD Protein with thiocarboxylate  (cytosol)

381. Molybdopterin synthase
   Cyclic pyranopterin monophosphate; C18239 + cu2 + 2 MoaD Protein with thiocarboxylate => 5 H+ + 2 MoaD Protein with carboxylate + Molybdopterin; C05924  (cytosol)

382. Molybdopterin synthase sulfurylase
   ATP + H+ + MoaD Protein with carboxylate => PPi + MoaD Protein with bound AMP  (cytosol)

383. Molybdopterin adenylyltransferase
   ATP + H+ + Molybdopterin; C05924 => PPi + Adenylated molybdopterin  (cytosol)

384. Bis-molybdenum cofactor synthase
   Molybdenum cofactor; C18237 + Adenylated molybdopterin => AMP + Bis-molybdenum cofactor + cu2  (cytosol)

385. Bis-molybdopterin guanine dinucleotide synthase (single GDP)
   GTP + H+ + Bis-molybdenum cofactor => PPi + Bis-molybdopterin mono-guanine dinucleotide  (cytosol)

386. Bis-molybdopterin guanine dinucleotide synthase
   GTP + H+ + Bis-molybdopterin mono-guanine dinucleotide => PPi + Bis-molybdopterin guanine dinucleotide  (cytosol)

387. Molybdenum cofactor synthase
   2 H+ + Molybdate + Adenylated molybdopterin => H2O + AMP + cu2 + Molybdenum cofactor; C18237  (cytosol)

388. Molybdopterin cytidine dinucleotide synthase
   CTP + H+ + Molybdenum cofactor; C18237 => PPi + Molybdopterin cytosine dinucleotide  (cytosol)

389. ISC [2Fe-2S] Synthesis
   2 Fe2+ + fadh2 + 2 IscS with bound sulfur + IscU scaffold protein => FAD + 6 H+ + 2 IscS sulfur acceptor protein + IscU with bound [2Fe-2S] cluster  (cytosol)

390. ISC [2Fe-2S] Transfer
   4 H+ + IscU with bound [2Fe-2S] cluster => [2Fe-2S] iron-sulfur cluster + IscU scaffold protein  (cytosol)

391. ISC [4Fe-4S] Reduction
   2 H+ + fadh2 + IscU with two bound [2Fe-2S] clusters => FAD + IscU with bound [4Fe-4S] cluster  (cytosol)

392. ISC [4Fe-4S] Transfer
   4 H+ + IscU with bound [4Fe-4S] cluster => [4Fe-4S] iron-sulfur cluster + IscU scaffold protein  (cytosol)

393. ijo1366_ECOLI_882_3OAS100
   H+ + Malonyl-acyl-carrierprotein- + ocACP => CO2 + ACP + 3-oxodecanoyl-acp  (cytosol)

394. ijo1366_ECOLI_229_3OAR100
   NADPH + H+ + 3-oxodecanoyl-acp <=> NADP + (R)-3-Hydroxydecanoyl-[acyl-carrier protein]  (cytosol)

395. ijo1366_ECOLI_198_3HAD100
   (R)-3-Hydroxydecanoyl-[acyl-carrier protein] => H2O + tdec2eACP  (cytosol)

396. ijo1366_ECOLI_900_EAR100x
   NADH + H+ + tdec2eACP => NAD + Decanoyl-ACP  (cytosol)

397. ijo1366_ECOLI_667_3OAS120
   H+ + Malonyl-acyl-carrierprotein- + Decanoyl-ACP => CO2 + ACP + 3oddecACP  (cytosol)

398. ijo1366_ECOLI_228_3OAR120
   NADPH + H+ + 3oddecACP <=> NADP + 3hddecACP  (cytosol)

399. ijo1366_ECOLI_197_3HAD120
   3hddecACP => H2O + tddec2eACP  (cytosol)

400. ijo1366_ECOLI_912_EAR120y
   NADPH + H+ + tddec2eACP => NADP + ddcaACP  (cytosol)

401. ijo1366_ECOLI_677_3OAS140
   H+ + Malonyl-acyl-carrierprotein- + ddcaACP => CO2 + ACP + 3omrsACP  (cytosol)

402. ijo1366_ECOLI_233_3OAR140
   NADPH + H+ + 3omrsACP <=> NADP + 3hmrsACP  (cytosol)

403. ijo1366_ECOLI_205_U23GAAT
   3hmrsACP + u3hga => H+ + ACP + u23ga  (cytosol)

404. ijo1366_ECOLI_1074_LPADSS
   u23ga + lipidX => udp + H+ + lipidAds  (cytosol)

405. ijo1366_ECOLI_537_TDSK
   ATP + lipidAds => ADP + H+ + 2,3,2'3'-Tetrakis(beta-hydroxymyristoyl)-D-glucosaminyl-1,6-beta-D-glucosamine 1,4'-bisphosphate  (cytosol)

406. ijo1366_ECOLI_1029_USHD
   H2O + u23ga => 2 H+ + ump + lipidX  (cytosol)

407. ijo1366_ECOLI_204_3HAD140
   3hmrsACP => H2O + tmrs2eACP  (cytosol)

408. ijo1366_ECOLI_902_EAR140x
   NADH + H+ + tmrs2eACP => NAD + myrsACP  (cytosol)

409. ijo1366_ECOLI_63_AGPAT140
   1-tetradecanoyl-sn-glycerol 3-phosphate + myrsACP => ACP + 1,2-ditetradecanoyl-sn-glycerol 3-phosphate  (cytosol)

410. ijo1366_ECOLI_1063_EDTXS4
   myrsACP + KDO(2)-lipid IV(A) with palmitoleoyl => ACP + Cold adapted KDO(2)-lipid (A)  (cytosol)

411. ijo1366_ECOLI_881_3OAS160
   H+ + Malonyl-acyl-carrierprotein- + myrsACP => CO2 + ACP + 3opalmACP  (cytosol)

412. ijo1366_ECOLI_238_3OAR160
   NADPH + H+ + 3opalmACP <=> NADP + 3hpalmACP  (cytosol)

413. ijo1366_ECOLI_213_3HAD160
   3hpalmACP => H2O + tpalm2eACP  (cytosol)

414. ijo1366_ECOLI_905_EAR160x
   NADH + H+ + tpalm2eACP => NAD + palmACP  (cytosol)

415. ijo1366_ECOLI_842_G3PAT160
   Glycerol-3-phosphate + palmACP => 1-hexadecanoyl-sn-glycerol 3-phosphate + ACP  (cytosol)

416. ijo1366_ECOLI_57_AGPAT160
   1-hexadecanoyl-sn-glycerol 3-phosphate + palmACP => ACP + 1,2-dihexadecanoyl-sn-glycerol 3-phosphate  (cytosol)

417. ijo1366_ECOLI_644_DASYN160
   CTP + H+ + 1,2-dihexadecanoyl-sn-glycerol 3-phosphate => PPi + CDP-1,2-dihexadecanoylglycerol  (cytosol)

418. ijo1366_ECOLI_601_PSSA160
   L-Serine + CDP-1,2-dihexadecanoylglycerol => CMP + H+ + Phosphatidylserine (dihexadecanoyl, n-C16:0)  (cytosol)

419. ijo1366_ECOLI_928_PSD160
   H+ + Phosphatidylserine (dihexadecanoyl, n-C16:0) => CO2 + Phosphatidylethanolamine (dihexadecanoyl, n-C16:0)  (cytosol)

420. ijo1366_ECOLI_600_CDAPPA160
   H2O + CDP-1,2-dihexadecanoylglycerol => CMP + 2 H+ + 1,2-dihexadecanoyl-sn-glycerol 3-phosphate  (cytosol)

421. ijo1366_ECOLI_55_AGPAT120
   1-dodecanoyl-sn-glycerol 3-phosphate + ddcaACP => ACP + 1,2-didodecanoyl-sn-glycerol 3-phosphate  (cytosol)

422. ijo1366_ECOLI_678_FA120ACPHi
   H2O + ddcaACP => H+ + ACP + ddca  (cytosol)

423. ijo1366_ECOLI_899_EAR120x
   NADH + H+ + tddec2eACP => NAD + ddcaACP  (cytosol)

424. ijo1366_ECOLI_1151_T2DECAI
   tdec2eACP <=> Cis-dec-3-enoyl-[acyl-carrier protein] (n-C10:1)  (cytosol)

425. ijo1366_ECOLI_590_3OAS121
   H+ + Malonyl-acyl-carrierprotein- + Cis-dec-3-enoyl-[acyl-carrier protein] (n-C10:1) => 3-oxo-cis-dodec-5-enoyl-[acyl-carrier protein] + CO2 + ACP  (cytosol)

426. ijo1366_ECOLI_222_3OAR121
   3-oxo-cis-dodec-5-enoyl-[acyl-carrier protein] + NADPH + H+ => (R)-3-hydroxy-cis-dodec-5-enoyl-[acyl-carrier protein] + NADP  (cytosol)

427. ijo1366_ECOLI_188_3HAD121
   (R)-3-hydroxy-cis-dodec-5-enoyl-[acyl-carrier protein] => H2O + Trans-3-cis-5-dodecenoyl-[acyl-carrier protein]  (cytosol)

428. ijo1366_ECOLI_896_EAR121x
   NADH + H+ + Trans-3-cis-5-dodecenoyl-[acyl-carrier protein] => NAD + Cis-dodec-5-enoyl-[acyl-carrier protein] (n-C12:1)  (cytosol)

429. ijo1366_ECOLI_589_3OAS141
   H+ + Malonyl-acyl-carrierprotein- + Cis-dodec-5-enoyl-[acyl-carrier protein] (n-C12:1) => 3-oxo-cis-myristol-7-eoyl-[acyl-carrier protein] + CO2 + ACP  (cytosol)

430. ijo1366_ECOLI_223_3OAR141
   3-oxo-cis-myristol-7-eoyl-[acyl-carrier protein] + NADPH + H+ => (R)-3-hydroxy-cis-myristol-7-eoyl-[acyl-carrier protein] + NADP  (cytosol)

431. ijo1366_ECOLI_190_3HAD141
   (R)-3-hydroxy-cis-myristol-7-eoyl-[acyl-carrier protein] => H2O + Trans-3-cis-7-myristoleoyl-[acyl-carrier protein]  (cytosol)

432. ijo1366_ECOLI_910_EAR141y
   NADPH + H+ + Trans-3-cis-7-myristoleoyl-[acyl-carrier protein] => NADP + Cis-tetradec-7-enoyl-[acyl-carrier protein] (n-C14:1)  (cytosol)

433. ijo1366_ECOLI_884_3OAS161
   H+ + Malonyl-acyl-carrierprotein- + Cis-tetradec-7-enoyl-[acyl-carrier protein] (n-C14:1) => 3-oxo-cis-palm-9-eoyl-[acyl-carrier protein] + CO2 + ACP  (cytosol)

434. ijo1366_ECOLI_224_3OAR161
   3-oxo-cis-palm-9-eoyl-[acyl-carrier protein] + NADPH + H+ => (R)-3-hydroxy-cis-palm-9-eoyl-[acyl-carrier protein] + NADP  (cytosol)

435. ijo1366_ECOLI_191_3HAD161
   (R)-3-hydroxy-cis-palm-9-eoyl-[acyl-carrier protein] => H2O + Trans-3-cis-9-palmitoleoyl-[acyl-carrier protein]  (cytosol)

436. ijo1366_ECOLI_911_EAR161y
   NADPH + H+ + Trans-3-cis-9-palmitoleoyl-[acyl-carrier protein] => NADP + Cis-hexadec-9-enoyl-[acyl-carrier protein] (n-C16:1)  (cytosol)

437. Acyl-(acyl carrier protein):phosphate acyltransferase (C16:1)
   Phosphate + H+ + Cis-hexadec-9-enoyl-[acyl-carrier protein] (n-C16:1) => ACP + Hexadecanoyl-phosphate (n-C16:1)  (cytosol)

438. Acyl-phosphate:glycerol-3-phosphate acyltransferase (C16:1)
   Glycerol-3-phosphate + Hexadecanoyl-phosphate (n-C16:1) => 1-hexadec-9-enoyl-sn-glycerol 3-phosphate + Phosphate + H+  (cytosol)

439. ijo1366_ECOLI_56_AGPAT161
   1-hexadec-9-enoyl-sn-glycerol 3-phosphate + Cis-hexadec-9-enoyl-[acyl-carrier protein] (n-C16:1) => ACP + 1,2-dihexadec-9-enoyl-sn-glycerol 3-phosphate  (cytosol)

440. ijo1366_ECOLI_645_DASYN161
   CTP + H+ + 1,2-dihexadec-9-enoyl-sn-glycerol 3-phosphate => PPi + CDP-1,2-dihexadec-9-enoylglycerol  (cytosol)

441. ijo1366_ECOLI_598_PSSA161
   L-Serine + CDP-1,2-dihexadec-9-enoylglycerol => CMP + H+ + Phosphatidylserine (dihexadec-9-enoyl, n-C16:1)  (cytosol)

442. ijo1366_ECOLI_929_PSD161
   H+ + Phosphatidylserine (dihexadec-9-enoyl, n-C16:1) => CO2 + Phosphatidylethanolamine (dihexadec-9enoyl, n-C16:1)  (cytosol)

443. ijo1366_ECOLI_597_CDAPPA161
   H2O + CDP-1,2-dihexadec-9-enoylglycerol => CMP + 2 H+ + 1,2-dihexadec-9-enoyl-sn-glycerol 3-phosphate  (cytosol)

444. ijo1366_ECOLI_596_PGSA161
   Glycerol-3-phosphate + CDP-1,2-dihexadec-9-enoylglycerol => CMP + H+ + Phosphatidylglycerophosphate (dihexadec-9-enoyl, n-C16:1)  (cytosol)

445. ijo1366_ECOLI_999_PGPP161
   H2O + Phosphatidylglycerophosphate (dihexadec-9-enoyl, n-C16:1) => Phosphate + Phosphatidylglycerol (dihexadec-9-enoyl, n-C16:1)  (cytosol)

446. ijo1366_ECOLI_873_3OAS181
   H+ + Malonyl-acyl-carrierprotein- + Cis-hexadec-9-enoyl-[acyl-carrier protein] (n-C16:1) => 3-oxo-cis-vacc-11-enoyl-[acyl-carrier protein] + CO2 + ACP  (cytosol)

447. ijo1366_ECOLI_225_3OAR181
   3-oxo-cis-vacc-11-enoyl-[acyl-carrier protein] + NADPH + H+ => (R)-3-hydroxy-cis-vacc-11-enoyl-[acyl-carrier protein] + NADP  (cytosol)

448. ijo1366_ECOLI_288_KAS14
   H+ + Malonyl-acyl-carrierprotein- + Acetyl-ACP => CO2 + ACP + actACP  (cytosol)

449. ijo1366_ECOLI_338_3OAR40
   NADPH + H+ + actACP <=> NADP + 3haACP  (cytosol)

450. ijo1366_ECOLI_185_3HAD40
   3haACP => H2O + but2eACP  (cytosol)

451. ijo1366_ECOLI_583_EAR40x
   NADH + H+ + but2eACP => NAD + Butyryl-ACP  (cytosol)

452. ijo1366_ECOLI_880_MACPD
   H+ + Malonyl-acyl-carrierprotein- => CO2 + Acetyl-ACP  (cytosol)

453. ijo1366_ECOLI_1030_UHGADA
   H2O + u3aga => Acetate + u3hga  (cytosol)

454. ijo1366_ECOLI_686_DHAPT
   Phosphoenolpyruvate + dha => Pyruvate + Glycerone-phosphate  (cytosol)

455. ijo1366_ECOLI_687_MGSA
   Glycerone-phosphate => Phosphate + mthgxl  (cytosol)

456. ijo1366_ECOLI_753_FBA
   D-fructose-1,6-bisphosphate <=> Glycerone-phosphate + DL-Glyceraldehyde 3-phosphate  (cytosol)

457. ijo1366_ECOLI_688_QULNS
   Glycerone-phosphate + iasp => 2 H2O + Phosphate + quln  (cytosol)

458. ijo1366_ECOLI_33_NNDPR
   2 H+ + PRPP + quln => CO2 + PPi + Nicotinate ribonucleotide  (cytosol)

459. ijo1366_ECOLI_519_NNATr
   ATP + H+ + Nicotinate ribonucleotide <=> PPi + dnad  (cytosol)

460. ECOLI_1132_TKT1
   ribose-5-phosphate + D-Xylulose5-phosphate <=> C00281 + DL-Glyceraldehyde 3-phosphate  (cytosol)

461. ECOLI_1141_S7PI
   C00281 => gmhep7p  (cytosol)

462. ijo1366_ECOLI_173_ENO
   2pg <=> H2O + Phosphoenolpyruvate  (cytosol)

463. ijo1366_ECOLI_727_DDPA
   H2O + Phosphoenolpyruvate + D-Erythrose4-phosphate => Phosphate + 2dda7p  (cytosol)